One subsystem of Path2Models BMID000000140982, a genome-scale metabolic model of Mycoplasma mycoides subsp. mycoides SC (strain PG1): 1 reaction and 1 gene.
The model assigns no subsystems; reactions are grouped by the KEGG pathway of their KEGG reaction, so a group may be only a fragment of its pathway. Arrows are two-way because the pipeline did not curate directions.

reaction | equation | compartment | EC | gene rule | PMID
L-glutamate:tRNA(Glu) ligase (AMP-forming) | ATP + L-glutamate + tRNA(Glu) <-> diphosphate(3-) + AMP + L-glutamyl-tRNA(Glu) | intracellular | 6.1.1.17, 6.1.1.24 | MSC_0131 | -

Subsystem: Porphyrin and chlorophyll metabolism